EMBL GEMs Lactobacillus kalixensis DSM 16043: Transport, Inner Membrane
Organism: Lactobacillus kalixensis DSM 16043
72 reactions and 22 genes.
The model file names no subsystems; reactions are grouped by the subsystem or pathway that their identifiers have in BiGG, VMH, KEGG or MetaCyc, so a group may be only a fragment of its pathway.

reaction | equation | compartment | EC | gene rule | PMID
1,2 diacylglycerol transport via flipping (periplasm to cytoplasm, n-C12:0) | 1,2-Diacyl-sn-glycerol (didodecanoyl, n-C12:0) [periplasm] → 1,2-Diacyl-sn-glycerol (didodecanoyl, n-C12:0) [cytosol] | several | - | - | -
1,2 diacylglycerol transport via flipping (periplasm to cytoplasm, n-C14:0) | 1,2-Diacyl-sn-glycerol (ditetradecanoyl, n-C14:0) [periplasm] → 1,2-Diacyl-sn-glycerol (ditetradecanoyl, n-C14:0) [cytosol] | several | - | - | -
1,2 diacylglycerol transport via flipping (periplasm to cytoplasm, n-C14:1) | 1,2-Diacyl-sn-glycerol (ditetradec-7-enoyl, n-C14:1) [periplasm] → 1,2-Diacyl-sn-glycerol (ditetradec-7-enoyl, n-C14:1) [cytosol] | several | - | - | -
1,2 diacylglycerol transport via flipping (periplasm to cytoplasm, n-C16:0) | 1,2-Diacyl-sn-glycerol (dihexadecanoyl, n-C16:0) [periplasm] → 1,2-Diacyl-sn-glycerol (dihexadecanoyl, n-C16:0) [cytosol] | several | - | - | -
1,2 diacylglycerol transport via flipping (periplasm to cytoplasm, n-C16:1) | 1,2-Diacyl-sn-glycerol (dihexadec-9-enoyl, n-C16:1) [periplasm] → 1,2-Diacyl-sn-glycerol (dihexadec-9-enoyl, n-C16:1) [cytosol] | several | - | - | -
1,2 diacylglycerol transport via flipping (periplasm to cytoplasm, n-C18:0) | 1,2-Diacyl-sn-glycerol (dioctadecanoyl, n-C18:0) [periplasm] → 1,2-Diacyl-sn-glycerol (dioctadecanoyl, n-C18:0) [cytosol] | several | - | - | -
2-Acyl-sn-glycero-3-phosphatidate (n-C16:1) transporter via facilitated diffusion (periplasm) | 2-hexadec-9-enoyl-sn-glycerol 3-phosphate [periplasm] → 2-hexadec-9-enoyl-sn-glycerol 3-phosphate [cytosol] | several | - | - | -
2-Acyl-sn-glycero-3-phosphoethanolamine (n-C12:0) transporter via facilitated diffusion (periplasm) | 2-Acyl-sn-glycero-3-phosphoethanolamine (n-C12:0) [periplasm] → 2-Acyl-sn-glycero-3-phosphoethanolamine (n-C12:0) [cytosol] | several | - | - | -
2-Acyl-sn-glycero-3-phosphoethanolamine (n-C14:0) transporter via facilitated diffusion (periplasm) | 2-Acyl-sn-glycero-3-phosphoethanolamine (n-C14:0) [periplasm] → 2-Acyl-sn-glycero-3-phosphoethanolamine (n-C14:0) [cytosol] | several | - | - | -
2-Acyl-sn-glycero-3-phosphoethanolamine (n-C14:1) transporter via facilitated diffusion (periplasm) | 2-Acyl-sn-glycero-3-phosphoethanolamine (n-C14:1) [periplasm] → 2-Acyl-sn-glycero-3-phosphoethanolamine (n-C14:1) [cytosol] | several | - | - | -
2-Acyl-sn-glycero-3-phosphoethanolamine (n-C16:1) transporter via facilitated diffusion (periplasm) | 2-Acyl-sn-glycero-3-phosphoethanolamine (n-C16:1) [periplasm] → 2-Acyl-sn-glycero-3-phosphoethanolamine (n-C16:1) [cytosol] | several | - | - | -
2-Acyl-sn-glycero-3-phosphoethanolamine (n-C18:0) transporter via facilitated diffusion (periplasm) | 2-Acyl-sn-glycero-3-phosphoethanolamine (n-C18:0) [periplasm] → 2-Acyl-sn-glycero-3-phosphoethanolamine (n-C18:0) [cytosol] | several | - | - | -
2-Acyl-sn-glycero-3-phosphoglycerol (n-C12:0) transporter via facilitated diffusion (periplasm) | 2-Acyl-sn-glycero-3-phosphoglycerol (n-C12:0) [periplasm] → 2-Acyl-sn-glycero-3-phosphoglycerol (n-C12:0) [cytosol] | several | - | - | -
2-Acyl-sn-glycero-3-phosphoglycerol (n-C14:0) transporter via facilitated diffusion (periplasm) | 2-Acyl-sn-glycero-3-phosphoglycerol (n-C14:0) [periplasm] → 2-Acyl-sn-glycero-3-phosphoglycerol (n-C14:0) [cytosol] | several | - | - | -
2-Acyl-sn-glycero-3-phosphoglycerol (n-C16:0) transporter via facilitated diffusion (periplasm) | 2-Acyl-sn-glycero-3-phosphoglycerol (n-C16:0) [periplasm] → 2-Acyl-sn-glycero-3-phosphoglycerol (n-C16:0) [cytosol] | several | - | - | -
2-Acyl-sn-glycero-3-phosphoglycerol (n-C18:0) transporter via facilitated diffusion (periplasm) | 2-Acyl-sn-glycero-3-phosphoglycerol (n-C18:0) [periplasm] → 2-Acyl-sn-glycero-3-phosphoglycerol (n-C18:0) [cytosol] | several | - | - | -
2-Acyl-sn-glycero-3-phosphoglycerol (n-C18:1) transporter via facilitated diffusion (periplasm) | 2-Acyl-sn-glycero-3-phosphoglycerol (n-C18:1) [periplasm] → 2-Acyl-sn-glycero-3-phosphoglycerol (n-C18:1) [cytosol] | several | - | - | -
2-oxobutanoate transport out via proton symport (periplasm) | 2-Oxobutanoate [cytosol] + H+ [cytosol] → H+ [periplasm] + 2-Oxobutanoate [periplasm] | several | - | - | -
3OXOADPt LPAREN pp RPAREN | H+ [periplasm] + 3-Oxoadipate [periplasm] ⇌ H+ [cytosol] + 3-Oxoadipate [cytosol] | several | - | - | -
4 hydroxyphenylacetate transport in via proton symport periplasm | H+ [periplasm] + 4-Hydroxyphenylacetate [periplasm] → H+ [cytosol] + 4-Hydroxyphenylacetate [cytosol] | several | - | WP_057797015.1 | -
Adenosine transport in via proton symport (periplasm) | Adenosine [periplasm] + H+ [periplasm] ⇌ Adenosine [cytosol] + H+ [cytosol] | several | - | - | -
L-alanine transport in via proton symport (periplasm) | L-Alanine [periplasm] + H+ [periplasm] → L-Alanine [cytosol] + H+ [cytosol] | several | - | WP_057799705.1 | -
L-arabinose transport via proton antiport (periplasm) | L-Arabinose [cytosol] + H+ [periplasm] → H+ [cytosol] + L-Arabinose [periplasm] | several | - | WP_083478053.1 | -
Beta-alanine transport in via proton symport (periplasm) | Beta-Alanine [periplasm] + H+ [periplasm] → Beta-Alanine [cytosol] + H+ [cytosol] | several | - | WP_057799705.1 | -
Calcium transport via ABC system (periplasm) | ATP [cytosol] + H2O [cytosol] + Calcium [periplasm] → ADP [cytosol] + Calcium [cytosol] + H+ [cytosol] + Phosphate [cytosol] | several | 3.6.3.8 | WP_057797336.1 | -
CO2 transporter via diffusion (periplasm) | CO2 [periplasm] ⇌ CO2 [cytosol] | several | - | none (spontaneous) | -
L-cysteine export via ABC system (cytoplasm to periplasm) | ATP [cytosol] + L-Cysteine [cytosol] + H2O [cytosol] → ADP [cytosol] + H+ [cytosol] + Phosphate [cytosol] + L-Cysteine [periplasm] | several | 3.6.3.21 | (WP_057797591.1 and WP_057797593.1) or (WP_057797593.1 and WP_057799703.1) | -
D-alanine transport in via proton symport (periplasm) | D-Alanine [periplasm] + H+ [periplasm] → D-Alanine [cytosol] + H+ [cytosol] | several | - | WP_057799705.1 | -
D-arabinose transport via proton antiport (periplasm) | H+ [periplasm] + D Arabinose [cytosol] → H+ [cytosol] + D Arabinose [periplasm] | several | - | WP_057797329.1 or WP_083478053.1 | -
D-serine transport in via proton symport (periplasm) | H+ [periplasm] + D-Serine [periplasm] → H+ [cytosol] + D-Serine [cytosol] | several | - | WP_057799705.1 | -
Enterochelin transport2 via ABC system periplasm | ATP [cytosol] + Enterochelin [cytosol] + H2O [cytosol] → ADP [cytosol] + H+ [cytosol] + Phosphate [cytosol] + Enterochelin [periplasm] | several | - | WP_057799701.1 | -
D-galactose transport in via proton symport (periplasm) | D-Galactose [periplasm] + H+ [periplasm] → D-Galactose [cytosol] + H+ [cytosol] | several | - | WP_057798764.1 | -
D-glucose transport in via proton symport (periplasm) | D-Glucose [periplasm] + H+ [periplasm] → D-Glucose [cytosol] + H+ [cytosol] | several | - | WP_057798764.1 | -
4-aminobutyrate/glutamate antiport (periplasm) | 4-Aminobutanoate [cytosol] + L-Glutamate [periplasm] ⇌ L-Glutamate [cytosol] + 4-Aminobutanoate [periplasm] | several | - | WP_057799813.1 | -
L-glutamate transport via proton symport, reversible (periplasm) | L-Glutamate [periplasm] + H+ [periplasm] ⇌ L-Glutamate [cytosol] + H+ [cytosol] | several | - | - | -
Glycine transport in via proton symport (periplasm) | Glycine [periplasm] + H+ [periplasm] → Glycine [cytosol] + H+ [cytosol] | several | - | WP_057799705.1 | -
H2O transport via diffusion (periplasm) | H2O [periplasm] ⇌ H2O [cytosol] | several | - | none (spontaneous) | -
H2s transport (periplasm) | Hydrogen sulfide [cytosol] → Hydrogen sulfide [periplasm] | several | - | none (spontaneous) | -
Hexanoate transport via proton symport, reversible (periplasm) | H+ [periplasm] + Hexanoate (n-C6:0) [periplasm] ⇌ H+ [cytosol] + Hexanoate (n-C6:0) [cytosol] | several | - | - | -
L-histidine reversible transport via proton symport (periplasm) | H+ [periplasm] + L-Histidine [periplasm] ⇌ H+ [cytosol] + L-Histidine [cytosol] | several | - | WP_057798376.1 | -
L-methionine transport via ABC system (periplasm) | ATP [cytosol] + H2O [cytosol] + L-Methionine [periplasm] → ADP [cytosol] + H+ [cytosol] + L-Methionine [cytosol] + Phosphate [cytosol] | several | - | (WP_057799124.1 and WP_057799125.1) or (WP_057799122.1 and WP_057799124.1 and WP_057799125.1) | -
S-methylmethionine permease (periplasm) | H+ [periplasm] + S-Methyl-L-methionine [periplasm] → H+ [cytosol] + S-Methyl-L-methionine [cytosol] | several | - | WP_057798013.1 | -
Phosphatidate transport via ABC system (n-C12:0, periplasm) | ATP [cytosol] + H2O [cytosol] + 1,2-didodecanoyl-sn-glycerol 3-phosphate [cytosol] → ADP [cytosol] + H+ [cytosol] + Phosphate [cytosol] + 1,2-didodecanoyl-sn-glycerol 3-phosphate [periplasm] | several | - | WP_057797077.1 or WP_057797638.1 | -
Phosphatidate transport via ABC system (n-C14:0, periplasm) | ATP [cytosol] + H2O [cytosol] + 1,2-ditetradecanoyl-sn-glycerol 3-phosphate [cytosol] → ADP [cytosol] + H+ [cytosol] + Phosphate [cytosol] + 1,2-ditetradecanoyl-sn-glycerol 3-phosphate [periplasm] | several | - | WP_057797077.1 or WP_057797638.1 | -
Phosphatidate transport via ABC system (n-C14:1, periplasm) | ATP [cytosol] + H2O [cytosol] + 1,2-ditetradec-7-enoyl-sn-glycerol 3-phosphate [cytosol] → ADP [cytosol] + H+ [cytosol] + Phosphate [cytosol] + 1,2-ditetradec-7-enoyl-sn-glycerol 3-phosphate [periplasm] | several | - | WP_057797077.1 or WP_057797638.1 | -
Phosphatidate transport via ABC system (n-C16:0, periplasm) | ATP [cytosol] + H2O [cytosol] + 1,2-dihexadecanoyl-sn-glycerol 3-phosphate [cytosol] → ADP [cytosol] + H+ [cytosol] + Phosphate [cytosol] + 1,2-dihexadecanoyl-sn-glycerol 3-phosphate [periplasm] | several | - | WP_057797077.1 or WP_057797638.1 | -
Phosphatidate transport via ABC system (n-C16:1, periplasm) | ATP [cytosol] + H2O [cytosol] + 1,2-dihexadec-9-enoyl-sn-glycerol 3-phosphate [cytosol] → ADP [cytosol] + H+ [cytosol] + Phosphate [cytosol] + 1,2-dihexadec-9-enoyl-sn-glycerol 3-phosphate [periplasm] | several | - | WP_057797077.1 or WP_057797638.1 | -
Phosphatidate transport via ABC system (n-C18:0, periplasm) | ATP [cytosol] + H2O [cytosol] + 1,2-dioctadecanoyl-sn-glycerol 3-phosphate [cytosol] → ADP [cytosol] + H+ [cytosol] + Phosphate [cytosol] + 1,2-dioctadecanoyl-sn-glycerol 3-phosphate [periplasm] | several | - | WP_057797077.1 or WP_057797638.1 | -
Phosphatidylethanolamine transport via ABC system (n-C12:0, periplasm) | ATP [cytosol] + H2O [cytosol] + Phosphatidylethanolamine (didodecanoyl, n-C12:0) [cytosol] → ADP [cytosol] + H+ [cytosol] + Phosphate [cytosol] + Phosphatidylethanolamine (didodecanoyl, n-C12:0) [periplasm] | several | - | WP_057797077.1 or WP_057797638.1 | -
Phosphatidylethanolamine transport via ABC system (n-C14:0, periplasm) | ATP [cytosol] + H2O [cytosol] + Phosphatidylethanolamine (ditetradecanoyl, n-C14:0) [cytosol] → ADP [cytosol] + H+ [cytosol] + Phosphate [cytosol] + Phosphatidylethanolamine (ditetradecanoyl, n-C14:0) [periplasm] | several | - | WP_057797077.1 or WP_057797638.1 | -
Phosphatidylethanolamine transport via ABC system (n-C14:1, periplasm) | ATP [cytosol] + H2O [cytosol] + Phosphatidylethanolamine (ditetradec-7-enoyl, n-C14:1) [cytosol] → ADP [cytosol] + H+ [cytosol] + Phosphate [cytosol] + Phosphatidylethanolamine (ditetradec-7-enoyl, n-C14:1) [periplasm] | several | - | WP_057797077.1 or WP_057797638.1 | -
Phosphatidylethanolamine transport via ABC system (n-C16:0, periplasm) | ATP [cytosol] + H2O [cytosol] + Phosphatidylethanolamine (dihexadecanoyl, n-C16:0) [cytosol] → ADP [cytosol] + H+ [cytosol] + Phosphate [cytosol] + Phosphatidylethanolamine (dihexadecanoyl, n-C16:0) [periplasm] | several | - | WP_057797077.1 or WP_057797638.1 | -
Phosphatidylethanolamine transport via ABC system (n-C16:1, periplasm) | ATP [cytosol] + H2O [cytosol] + Phosphatidylethanolamine (dihexadec-9enoyl, n-C16:1) [cytosol] → ADP [cytosol] + H+ [cytosol] + Phosphate [cytosol] + Phosphatidylethanolamine (dihexadec-9enoyl, n-C16:1) [periplasm] | several | - | WP_057797077.1 or WP_057797638.1 | -
Phosphatidylethanolamine transport via ABC system (n-C18:0, periplasm) | ATP [cytosol] + H2O [cytosol] + Phosphatidylethanolamine (dioctadecanoyl, n-C18:0) [cytosol] → ADP [cytosol] + H+ [cytosol] + Phosphate [cytosol] + Phosphatidylethanolamine (dioctadecanoyl, n-C18:0) [periplasm] | several | - | WP_057797077.1 or WP_057797638.1 | -
Phosphatidylglycerophosphate transport via ABC system (n-C12:0, periplasm) | ATP [cytosol] + H2O [cytosol] + Phosphatidylglycerophosphate (didodecanoyl, n-C12:0) [cytosol] → ADP [cytosol] + H+ [cytosol] + Phosphate [cytosol] + Phosphatidylglycerophosphate (didodecanoyl, n-C12:0) [periplasm] | several | - | WP_057797077.1 or WP_057797638.1 | -
Phosphatidylglycerophosphate transport via ABC system (n-C14:0, periplasm) | ATP [cytosol] + H2O [cytosol] + Phosphatidylglycerophosphate (ditetradecanoyl, n-C14:0) [cytosol] → ADP [cytosol] + H+ [cytosol] + Phosphate [cytosol] + Phosphatidylglycerophosphate (ditetradecanoyl, n-C14:0) [periplasm] | several | - | WP_057797077.1 or WP_057797638.1 | -
Phosphatidylglycerophosphate transport via ABC system (n-C16:0, periplasm) | ATP [cytosol] + H2O [cytosol] + Phosphatidylglycerophosphate (dihexadecanoyl, n-C16:0) [cytosol] → ADP [cytosol] + H+ [cytosol] + Phosphate [cytosol] + Phosphatidylglycerophosphate (dihexadecanoyl, n-C16:0) [periplasm] | several | - | WP_057797077.1 or WP_057797638.1 | -
Phosphatidylglycerophosphate transport via ABC system (n-C18:0, periplasm) | ATP [cytosol] + H2O [cytosol] + Phosphatidylglycerophosphate (dioctadecanoyl, n-C18:0) [cytosol] → ADP [cytosol] + H+ [cytosol] + Phosphate [cytosol] + Phosphatidylglycerophosphate (dioctadecanoyl, n-C18:0) [periplasm] | several | - | WP_057797077.1 or WP_057797638.1 | -
Phosphatidylglycerophosphate transport via ABC system (n-C18:1, periplasm) | ATP [cytosol] + H2O [cytosol] + Phosphatidylglycerophosphate (dioctadec-11-enoyl, n-C18:1) [cytosol] → ADP [cytosol] + H+ [cytosol] + Phosphate [cytosol] + Phosphatidylglycerophosphate (dioctadec-11-enoyl, n-C18:1) [periplasm] | several | - | WP_057797077.1 or WP_057797638.1 | -
Putrescine transport via ABC system (periplasm) | ATP [cytosol] + H2O [cytosol] + Putrescine [periplasm] → ADP [cytosol] + H+ [cytosol] + Phosphate [cytosol] + Putrescine [cytosol] | several | 3.6.3.31 | WP_057799506.1 | -
Salmochelin S4 transport via ABC system periplasm | ATP [cytosol] + H2O [cytosol] + Salmochelin-S4 [cytosol] → ADP [cytosol] + H+ [cytosol] + Phosphate [cytosol] + Salmochelin-S4 [periplasm] | several | - | WP_057799701.1 | -
Sucrose transport via PEP:Pyr  (periplasm) | Phosphoenolpyruvate [cytosol] + Sucrose [periplasm] → Pyruvate [cytosol] + Sucrose 6-phosphate [cytosol] | several | - | WP_057799673.1 | -
L-tyrosine reversible transport via proton symport (periplasm) | H+ [periplasm] + L-Tyrosine [periplasm] ⇌ H+ [cytosol] + L-Tyrosine [cytosol] | several | - | WP_057798376.1 | -
Uridine transport in via proton symport (periplasm) | H+ [periplasm] + Uridine [periplasm] ⇌ H+ [cytosol] + Uridine [cytosol] | several | - | - | -
Arginine/agmatine antiport (periplasm) | Agmatine [cytosol] + L-Arginine [periplasm] ⇌ L-Arginine [cytosol] + Agmatine [periplasm] | several | - | - | -
L-arginine transport out via proton antiport (cytoplasm to periplasm) | L-Arginine [cytosol] + H+ [periplasm] → H+ [cytosol] + L-Arginine [periplasm] | several | - | - | -
Glutathione export via ABC system (cytoplasm to periplasm) | ATP [cytosol] + Reduced glutathione [cytosol] + H2O [cytosol] → ADP [cytosol] + H+ [cytosol] + Phosphate [cytosol] + Reduced glutathione [periplasm] | several | - | WP_057797951.1 or (WP_057797591.1 and WP_057797593.1) or (WP_057797593.1 and WP_057799703.1) | -
Reduced glutathione via ABC system (periplasm) | ATP [cytosol] + H2O [cytosol] + Reduced glutathione [periplasm] → ADP [cytosol] + Reduced glutathione [cytosol] + H+ [cytosol] + Phosphate [cytosol] | several | - | - | -
Lactose transport via proton aniport (periplasm) | Lactose [cytosol] + H+ [periplasm] → H+ [cytosol] + Lactose [periplasm] | several | - | WP_083478053.1 | -
Lactose transport via proton symport (periplasm) | H+ [periplasm] + Lactose [periplasm] ⇌ H+ [cytosol] + Lactose [cytosol] | several | - | - | -
Melibiose transport in via symport (periplasm) | H+ [periplasm] + Melibiose [periplasm] → H+ [cytosol] + Melibiose [cytosol] | several | - | WP_057798749.1 | -
Melibiose transport in via antiport (periplasm) | Melibiose [cytosol] + H+ [periplasm] → H+ [cytosol] + Melibiose [periplasm] | several | - | WP_083478053.1 | -

Genes: WP_057797015.1, WP_057799705.1, WP_083478053.1, WP_057797336.1, WP_057797591.1, WP_057797593.1, WP_057799703.1, WP_057797329.1, WP_057799701.1, WP_057798764.1, WP_057799813.1, WP_057797951.1, WP_057798376.1, WP_057798749.1, WP_057799124.1, WP_057799125.1, WP_057799122.1, WP_057798013.1, WP_057797077.1, WP_057797638.1, WP_057799506.1, WP_057799673.1